Sulfur metabolism in an organism or community that the file does not name
Subsystem of allOutput (diCenzo-GC/S_meliloti_pSymA_swapping), a genome-scale metabolic model of an organism or community that the file does not name. It holds 3 reactions and 3 genes.
The model file names no subsystems; reactions are grouped by the subsystem or pathway that their identifiers have in BiGG, VMH, KEGG or MetaCyc, so a group may be only a fragment of its pathway.

- 3 NADP + 3 H2O + H2S <-> 3 NADPH + 4 H+ + Sulfite in the cytosol. hydrogen-sulfide:NADP+ oxidoreductase (EC 1.8.1.2, 1.8.2.2), encoded by Annotation_Ak83.CDS.12090 and unknown gene.
- H2O + Sulfite + O2 <-> H+ + H2O2 + Sulfate in the cytosol. Sulfite:oxygen oxidoreductase (EC 1.8.3.1), encoded by Annotation_Ak83.CDS.13694.
- trdrd + 3-phosphoadenylylsulfate -> Sulfite + trdox + Adenosine 3-5-bisphosphate in the cytosol. adenosine 3',5'-bisphosphate,sulfite:oxidized-thioredoxin oxidoreductase (EC 1.8.4.8), encoded by Annotation_Ak83.CDS.11471 and Annotation_Ak83.CDS.11471.

Genes: Annotation_Ak83.CDS.13694, Annotation_Ak83.CDS.12090, Annotation_Ak83.CDS.11471